Pathway: D-Amino acid metabolism - Citrobacter freundii complex sp. CFNIH3
KEGG pathway cfq00470
Organism: Citrobacter freundii complex sp. CFNIH3 (Prokaryotes > Bacteria > Enterobacteria > Citrobacter)
Derived from the reference map by orthology, which does not show that the pathway is active here.
Class: Metabolism > Metabolism of other amino acids

[Reactions]
  L-Arginine <=> D-Arginine (R00567, EC 5.1.1.10). Catalysed by amino-acid racemase: C2U38_20445.
  L-Alanine <=> D-Alanine (R00401, EC 5.1.1.1). Catalysed by alanine racemase: alr (C2U38_10405), alr (C2U38_23865).
  D-Alanine => D-Alanyl-D-alanine. ATP + 2 D-Alanine <=> ADP + Orthophosphate + D-Alanyl-D-alanine (R01150, EC 6.3.2.4). Catalysed by D-alanine-D-alanine ligase: ddl (C2U38_03810), C2U38_05385.
  L-Aspartate <=> D-Aspartate (R00491, EC 5.1.1.13). Catalysed by aspartate racemase: C2U38_16340.
  L-Glutamine <=> D-Glutamine (R00579, EC 5.1.1.10). Catalysed by amino-acid racemase: C2U38_20445.
  D-Glutamine => D-Glutamate. D-Glutamine + H2O <=> D-Glutamate + Ammonia (R01579, EC 3.5.1.2). Catalysed by glutaminase: C2U38_07680, C2U38_12220.
  D-Glutamate => UDP-N-acetylmuramoyl-L-alanyl-D-glutamate. ATP + UDP-N-acetylmuramoyl-L-alanine + D-Glutamate <=> ADP + Orthophosphate + UDP-N-acetylmuramoyl-L-alanyl-D-glutamate (R02783, EC 6.3.2.9). Catalysed by UDP-N-acetylmuramoylalanine--D-glutamate ligase: C2U38_03790.
  N-Acetyl-D-glutamate <=> N-Acetyl-L-glutamate (R13097, EC 5.1.1.25). Catalysed by L-Ala-D/L-Glu epimerase / N-acetyl-D-glutamate racemase: C2U38_11410.
  L-Glutamate <=> D-Glutamate (R00260, EC 5.1.1.3). Catalysed by glutamate racemase: C2U38_24625; alanine/glutamate racemase: C2U38_08065.
  L-Serine <=> D-Serine (R00589, EC 5.1.1.10). Catalysed by amino-acid racemase: C2U38_20445.
  D-Serine <=> Pyruvate. D-Serine <=> Pyruvate + Ammonia (R00221, EC 4.3.1.18). Catalysed by D-serine dehydratase: dsdA (C2U38_26105).
  L-Ornithine <=> D-Ornithine (R00672, EC 5.1.1.10). Catalysed by amino-acid racemase: C2U38_20445.
  D-Phenylalanine => Phenylpyruvate. D-Phenylalanine + H2O + Quinone <=> Phenylpyruvate + Ammonia + Hydroquinone (R01374, EC 1.4.5.1). Catalysed by D-amino-acid dehydrogenase: C2U38_10400.
  L-Cysteine <=> D-Cysteine (R00903, EC 5.1.1.10). Catalysed by amino-acid racemase: C2U38_20445.
  D-Cysteine => Pyruvate. D-Cysteine + H2O <=> Hydrogen sulfide + Ammonia + Pyruvate (R01874, EC 4.4.1.15). Catalysed by D-cysteine desulfhydrase: C2U38_14785.
  LL-2,6-Diaminoheptanedioate <=> meso-2,6-Diaminoheptanedioate (R02735, EC 5.1.1.7). Catalysed by diaminopimelate epimerase: C2U38_25530.
  meso-2,6-Diaminoheptanedioate => L-Lysine. meso-2,6-Diaminoheptanedioate <=> L-Lysine + CO2 (R00451, EC 4.1.1.20). Catalysed by diaminopimelate decarboxylase: C2U38_20435.
  L-Lysine <=> D-Lysine (R00460, EC 5.1.1.10). Catalysed by amino-acid racemase: C2U38_20445.

[Compounds on the reference map, across all species]
Pyruvate; L-Glutamate; 2-Oxoglutarate; Oxaloacetate; Glycine; L-Alanine; L-Lysine; L-Aspartate; L-Arginine; L-Glutamine; L-Serine; L-Methionine; L-Ornithine; L-Phenylalanine; Acetaldehyde; L-Cysteine; D-Alanine; Putrescine; L-Histidine; L-Proline; Phenylpyruvate; L-Threonine; D-Glutamate; D-Aspartate; 5-Aminopentanoate; 2,5-Dioxopentanoate; D-Ornithine; N-Acetyl-L-glutamate; LL-2,6-Diaminoheptanedioate; meso-2,6-Diaminoheptanedioate; UDP-N-acetylmuramoyl-L-alanyl-D-glutamate; D-Lysine; D-Serine; D-Proline; D-Arginine; D-Cysteine; D-Glutamine; D-Threonine; D-Methionine; D-Alanyl-D-alanine; 5-Amino-2-oxopentanoic acid; Hydroxyproline; 4-Methylthio-2-oxobutanoic acid; Bacitracin; Cadaverine; D-Lombricine; 5-Oxo-D-proline; D-Phenylalanine; N-Phospho-D-lombricine; 6-Amino-2-oxohexanoate; 2-Amino-4-oxopentanoic acid; cis-4-Hydroxy-D-proline; 1-Pyrroline-2-carboxylate; 5-Guanidino-2-oxopentanoate; 5-D-Glutamyl-D-glutamyl-peptide; (2R,4S)-2,4-Diaminopentanoate; O-D-Alanyl-poly(ribitol phosphate); 1-Pyrroline-4-hydroxy-2-carboxylate; D-Alanyl-alanyl-poly(glycerolphosphate); (2R,5S)-2,5-Diaminohexanoate; N-Acetyl-D-phenylalanine; 2-Amino-5-oxohexanoate; Linatine; 2-Oxo-4-hydroxy-5-aminovalerate; Pyrrole-2-carboxylate; D-Histidine; Staphylopine; (2S)-2-Amino-4-{[(1R)-1-carboxy-2-(1H-imidazol-4-yl)ethyl]amino}butanoate; N-Acetyl-D-glutamate

[Related pathways]
  Glycolysis / Gluconeogenesis; Citrate cycle (TCA cycle); Alanine, aspartate and glutamate metabolism; Glycine, serine and threonine metabolism; Cysteine and methionine metabolism; Lysine biosynthesis; Lysine degradation; Arginine and proline metabolism; Histidine metabolism; Phenylalanine metabolism; Peptidoglycan biosynthesis; Pyruvate metabolism
